One subsystem of 33010.11 (emmamglass/PATHGENN), a genome-scale metabolic model of Cutibacterium avidum: 10 reactions and 19 genes.
The model file names no subsystems; reactions are grouped by the subsystem or pathway that their identifiers have in BiGG, VMH, KEGG or MetaCyc, so a group may be only a fragment of its pathway.
The model names genes by KEGG entries, such as pra:PALO_10600. These are probably homologs, not this organism's own genes.

1. 2-Aminoadipic Aminotransferase, EC 2.6.1.39
   2-Oxoglutarate + L-2-Aminoadipate <-> 2-Oxoadipate + L-Glutamate  (cytosol)
   Genes: pra:PALO_10600 or jag:GJA_900 or dgi:Desgi_0526 or strf:ASR50_20400

2. N-Succinyl-L-2,6-Diaminoheptanedioate:2-Oxoglutarate Amino-Transferase, EC 2.6.1.17
   N-Succinyl-L-2,6-diaminopimelate + 2-Oxoglutarate <-> N-Succinyl-L-2-amino-6-oxopimelate + L-Glutamate  (cytosol)
   Genes: pra:PALO_04335

3. Succinyl-Coa:2,3,4,5-Tetrahydropyridine-2,6-Dicarboxylate N-Succinyltransferase, EC 2.3.1.117
   tetrahydrodipicolinate + H2O + Succinyl-CoA <-> N-Succinyl-L-2-amino-6-oxopimelate + CoA  (cytosol)
   Genes: pra:PALO_07635

4. N-Succinyl-LL-2,6-diaminoheptanedioate amidohydrolase, EC 3.5.1.18
   N-Succinyl-L-2,6-diaminopimelate + H2O <-> LL-2,6-Diaminopimelate + Succinate  (cytosol)
   Genes: sagi:MSA_17660 or pra:PALO_07630 or hdf:AArcSl_0423 or lacy:A4V08_35160

5. DAPE, EC 5.1.1.7
   LL-2,6-Diaminopimelate <-> meso-2,6-Diaminopimelate  (cytosol)
   Genes: pra:PALO_05955

6. Udp-N-Acetylmuramoyl-L-Alanyl-D-Glutamate:(L)-Meso-2,6-Diaminoheptanedioate Gamma-Ligase (Adp-Forming), EC 6.3.2.13
   meso-2,6-Diaminopimelate + UDP-N-acetylmuramoyl-L-alanyl-D-glutamate + ATP -> UDP-N-acetylmuramoyl-L-alanyl-D-gamma-glutamyl-meso-2-6-diaminopimelate + ADP + Phosphate + H+  (cytosol)
   Genes: pra:PALO_07055 or smur:BWP33_05770

7. UDP-N-acetylmuramoyl-L-alanyl-D-glutamyl-meso-2,6-diaminopimeloyl-D-alanyl-D-alanine synthetase, EC 6.3.2.10, 6.3.2.15
   Ala-Ala + ATP + UDP-N-acetylmuramoyl-L-alanyl-D-gamma-glutamyl-meso-2-6-diaminopimelate <-> ADP + Phosphate + H+ + UDP-N-acetylmuramoyl-L-alanyl-D-glutamyl-6-carboxy-L-lysyl-D-alanyl- D-alanine  (cytosol)
   Genes: pra:PALO_07050 or hmo:HM1_1592 or slac:SKTS_14590

8. DAP-decarboxylase, EC 4.1.1.20
   H+ + meso-2,6-Diaminopimelate -> L-Lysine + CO2  (cytosol)
   Genes: pra:PALO_04660 or odi:ODI_R2449

9. (S)-2,3,4,5-tetrahydropyridine-2,6-dicarboxylate:NAD(P)+ oxidoreductase, EC 1.3.1.26
   NAD + tetrahydrodipicolinate <-> Dihydrodipicolinate + NADH + H+  (cytosol)
   Genes: pra:PALO_03575

10. (S)-2,3,4,5-tetrahydropyridine-2,6-dicarboxylate:NAD(P)+ oxidoreductase, EC 1.3.1.26
   NADP + tetrahydrodipicolinate <-> NADPH + H+ + Dihydrodipicolinate  (cytosol)
   Genes: pra:PALO_03575

Subsystem: Lysine biosynthesis